Metabolic pathways - Klebsiella pneumoniae Kp52.145 (part 11 of 11)
KEGG pathway kpnk01100
Organism: Klebsiella pneumoniae Kp52.145 (Prokaryotes > Bacteria > Enterobacteria > Klebsiella)
The steps and any description are KEGG's general ones. This genome's genes are matched to them by orthology.

Further reactions:
* 3-Oxoacyl-[acyl-carrier protein] <=> (3R)-3-Hydroxyacyl-[acyl-carrier protein]. (3R)-3-Hydroxyacyl-[acyl-carrier protein] + NADP+ <=> 3-Oxoacyl-[acyl-carrier protein] + NADPH + H+ (R02767, EC 1.1.1.100). Catalysed by 3-oxoacyl-[acyl-carrier protein] reductase: unnamed protein product, fabG, fabG2.
* (3R)-3-Hydroxyacyl-[acyl-carrier protein] <=> trans-2,3-Dehydroacyl-[acyl-carrier protein]. (3R)-3-Hydroxyacyl-[acyl-carrier protein] <=> trans-2,3-Dehydroacyl-[acyl-carrier protein] + H2O (R10208, EC 4.2.1.59). Catalysed by 3-hydroxyacyl-[acyl-carrier protein] dehydratase / trans-2-decenoyl-[acyl-carrier protein] isomerase: fabA; 3-hydroxyacyl-[acyl-carrier-protein] dehydratase: fabZ.
* UDP-N-acetylmuramoyl-L-alanine <=> UDP-N-acetylmuramoyl-L-alanyl-D-glutamate. ATP + UDP-N-acetylmuramoyl-L-alanine + D-Glutamate <=> ADP + Orthophosphate + UDP-N-acetylmuramoyl-L-alanyl-D-glutamate (R02783, EC 6.3.2.9). Catalysed by UDP-N-acetylmuramoylalanine--D-glutamate ligase: murD (BN49_4248).
* UDP-N-acetylmuramoyl-L-alanyl-gamma-D-glutamyl-L-lysine <=> UDPMurNAc(oyl-L-Ala-D-gamma-Glu-L-Lys-D-Ala-D-Ala). ATP + UDP-N-acetylmuramoyl-L-alanyl-gamma-D-glutamyl-L-lysine + D-Alanyl-D-alanine <=> ADP + Orthophosphate + UDPMurNAc(oyl-L-Ala-D-gamma-Glu-L-Lys-D-Ala-D-Ala) (R04573, EC 6.3.2.10). Catalysed by UDP-N-acetylmuramoyl-tripeptide--D-alanyl-D-alanine ligase: murF.
* UDPMurNAc(oyl-L-Ala-D-gamma-Glu-L-Lys-D-Ala-D-Ala) <=> MurAc(oyl-L-Ala-D-gamma-Glu-L-Lys-D-Ala-D-Ala)-diphospho-undecaprenol. UDPMurNAc(oyl-L-Ala-D-gamma-Glu-L-Lys-D-Ala-D-Ala) + di-trans,poly-cis-Undecaprenyl phosphate <=> UMP + MurAc(oyl-L-Ala-D-gamma-Glu-L-Lys-D-Ala-D-Ala)-diphospho-undecaprenol (R05629, EC 2.7.8.13). Catalysed by phospho-N-acetylmuramoyl-pentapeptide-transferase: mraY.
* MurAc(oyl-L-Ala-D-gamma-Glu-L-Lys-D-Ala-D-Ala)-diphospho-undecaprenol <=> Undecaprenyl-diphospho-N-acetylmuramoyl-(N-acetylglucosamine)-L-alanyl-gamma-D-glutamyl-L-lysyl-D-alanyl-D-alanine. MurAc(oyl-L-Ala-D-gamma-Glu-L-Lys-D-Ala-D-Ala)-diphospho-undecaprenol + UDP-N-acetyl-alpha-D-glucosamine <=> Undecaprenyl-diphospho-N-acetylmuramoyl-(N-acetylglucosamine)-L-alanyl-gamma-D-glutamyl-L-lysyl-D-alanyl-D-alanine + UDP (R05662, EC 2.4.1.227). Catalysed by UDP-N-acetylglucosamine--N-acetylmuramyl-(pentapeptide) pyrophosphoryl-undecaprenol N-acetylglucosamine transferase: murG.
* XTP <=> Xanthosine 5'-phosphate. XTP + H2O <=> Xanthosine 5'-phosphate + Diphosphate (R02720, EC 3.6.1.66). Catalysed by XTP/dITP diphosphohydrolase: rdgB.
* L-Sorbose <=> Sorbose 1-phosphate. Protein N(pi)-phospho-L-histidine + L-Sorbose <=> Protein histidine + Sorbose 1-phosphate (R04076, EC 2.7.1.206). Catalysed by sorbose PTS system EIIA component: sorF (BN49_5027); sorbose PTS system EIIB component: sorB (BN49_5028); sorbose PTS system EIIC component: sorA (BN49_5029); sorbose PTS system EIID component: sorM (BN49_5030).
* Pantetheine <=> Pantetheine 4'-phosphate. ATP + Pantetheine <=> ADP + Pantetheine 4'-phosphate (R02971, EC 2.7.1.33). Catalysed by type I pantothenate kinase: coaA.
* 3-Mercaptolactate <=> Mercaptopyruvate. 3-Mercaptolactate + NAD+ <=> Mercaptopyruvate + NADH + H+ (R03104, EC 1.1.1.27). Catalysed by L-lactate dehydrogenase: ldh2.
* UDP-N-acetylmuramoyl-L-alanine <=> UDP-N-acetylmuramate. ATP + UDP-N-acetylmuramate + L-Alanine <=> ADP + Orthophosphate + UDP-N-acetylmuramoyl-L-alanine (R03193, EC 6.3.2.8). Catalysed by UDP-N-acetylmuramate--alanine ligase: murC (BN49_4245).
* O-Acetyl-L-homoserine <=> L-Cystathionine. O-Acetyl-L-homoserine + L-Cysteine <=> L-Cystathionine + Acetate (R03217, EC 2.5.1.48). Catalysed by cystathionine gamma-synthase: metB.
* 3-Hydroxyphenylacetate <=> 3,4-Dihydroxyphenylacetate. 3-Hydroxyphenylacetate + Oxygen + NADH + H+ <=> 3,4-Dihydroxyphenylacetate + NAD+ + H2O (R03299, EC 1.14.14.9). Catalysed by 4-hydroxyphenylacetate 3-monooxygenase: hpaB; flavin reductase (NADH): hpaC.
* 2-Carboxy-2,5-dihydro-5-oxofuran-2-acetate <=> 3-Carboxy-cis,cis-muconate (R03307, EC 5.5.1.2). Catalysed by 3-carboxy-cis,cis-muconate cycloisomerase: pcaB (BN49_2650).
* 3-Carboxy-cis,cis-muconate <=> 3,4-Dihydroxybenzoate. 3,4-Dihydroxybenzoate + Oxygen <=> 3-Carboxy-cis,cis-muconate (R01631, EC 1.13.11.3). Catalysed by protocatechuate 3,4-dioxygenase, alpha subunit: pcaG (BN49_3045); protocatechuate 3,4-dioxygenase, beta subunit: pcaH (BN49_3044).
* (R)-3-(4-Hydroxyphenyl)lactate <=> 3-(4-Hydroxyphenyl)pyruvate. (R)-3-(4-Hydroxyphenyl)lactate + NAD+ <=> 3-(4-Hydroxyphenyl)pyruvate + NADH + H+ (R03337, EC 1.1.1.237). Catalysed by hydroxycarboxylate dehydrogenase B: ybiC.
* (R)-3-(4-Hydroxyphenyl)lactate <=> 3-(4-Hydroxyphenyl)pyruvate. (R)-3-(4-Hydroxyphenyl)lactate + NADP+ <=> 3-(4-Hydroxyphenyl)pyruvate + NADPH + H+ (R03339, EC 1.1.1.237). Catalysed by hydroxycarboxylate dehydrogenase B: ybiC.
* 3-(2,3-Dihydroxyphenyl)propanoate <=> 2-Hydroxy-6-oxonona-2,4-diene-1,9-dioate. 3-(2,3-Dihydroxyphenyl)propanoate + Oxygen <=> 2-Hydroxy-6-oxonona-2,4-diene-1,9-dioate (R04376, EC 1.13.11.16). Catalysed by 2,3-dihydroxyphenylpropionate 1,2-dioxygenase: mhpB.
* 2-Carboxy-2,5-dihydro-5-oxofuran-2-acetate <=> 2-Oxo-2,3-dihydrofuran-5-acetate. 2-Carboxy-2,5-dihydro-5-oxofuran-2-acetate <=> 2-Oxo-2,3-dihydrofuran-5-acetate + CO2 (R03470, EC 4.1.1.44). Catalysed by 4-carboxymuconolactone decarboxylase: unnamed protein product (BN49_0792), unnamed protein product (BN49_2652), unnamed protein product (BN49_2749), unnamed protein product (BN49_4619).
* 2',3'-Cyclic AMP <=> 3'-AMP. 2',3'-Cyclic AMP + H2O <=> 3'-AMP (R03537, EC 3.1.4.16). Catalysed by 2',3'-cyclic-nucleotide 2'-phosphodiesterase / 3'-nucleotidase: cpdB (BN49_4826).
* 3'-AMP <=> Adenosine. 3'-AMP + H2O <=> Adenosine + Orthophosphate (R01562, EC 3.1.3.6). Catalysed by 2',3'-cyclic-nucleotide 2'-phosphodiesterase / 3'-nucleotidase: cpdB; 5'/3'-nucleotidase: surE.
* 2',3'-Cyclic UMP <=> 3'-UMP. 2',3'-Cyclic UMP + H2O <=> 3'-UMP (R03538, EC 3.1.4.16). Catalysed by 2',3'-cyclic-nucleotide 2'-phosphodiesterase / 3'-nucleotidase: cpdB.
* 3'-UMP <=> Uridine. 3'-UMP + H2O <=> Uridine + Orthophosphate (R01877, EC 3.1.3.6). Catalysed by 2',3'-cyclic-nucleotide 2'-phosphodiesterase / 3'-nucleotidase: cpdB; 5'/3'-nucleotidase: surE.
* Carbamate <=> Carbamoyl phosphate. ATP + Carbamate <=> ADP + Carbamoyl phosphate (R01395, EC 6.3.5.5). Catalysed by carbamoyl-phosphate synthase large subunit: carB; carbamoyl-phosphate synthase small subunit: carA.
* D-Allose 6-phosphate <=> D-Allulose 6-phosphate (R09030, EC 5.3.1.6). Catalysed by ribose 5-phosphate isomerase B: unnamed protein product.
* D-Allulose 6-phosphate <=> D-Fructose 6-phosphate (R09031, EC 5.1.3.-). Catalysed by D-allulose-6-phosphate 3-epimerase: alsE (BN49_2810), alsE2 (BN49_2839).
* L-Selenocysteine <=> L-Alanine + Hydrogen selenide. L-Selenocysteine + Reduced acceptor <=> Hydrogen selenide + L-Alanine + Acceptor (R03599, EC 4.4.1.16). Catalysed by cysteine desulfurase / selenocysteine lyase: sufS (BN49_3242).
* Hydrogen selenide <=> Selenophosphoric acid. ATP + Hydrogen selenide + H2O <=> AMP + Selenophosphoric acid + Orthophosphate (R03595, EC 2.7.9.3). Catalysed by selenide, water dikinase: selD (BN49_2341).
* Selenophosphoric acid <=> L-Selenocysteinyl-tRNA(Sec). L-Seryl-tRNA(Sec) + Selenophosphoric acid <=> L-Selenocysteinyl-tRNA(Sec) + Orthophosphate (R08219, EC 2.9.1.1). Catalysed by L-seryl-tRNA(Ser) seleniumtransferase: selA (BN49_0171), unnamed protein product (BN49_4798).
* Linoleate <=> Phosphatidylcholine. Phosphatidylcholine + H2O <=> 1-Acyl-sn-glycero-3-phosphocholine + Linoleate (R07064, EC 3.1.1.4). Catalysed by phospholipase A1/A2: pldA.
* Glutaminyl-tRNA <=> L-Glutamine. ATP + L-Glutamine + tRNA(Gln) <=> AMP + Diphosphate + Glutaminyl-tRNA (R03652, EC 6.1.1.18). Catalysed by glutaminyl-tRNA synthetase: glnS (BN49_1755).
* Aminoacetone <=> Methylglyoxal. Aminoacetone + H2O + Oxygen <=> Methylglyoxal + Ammonia + Hydrogen peroxide (R02529, EC 1.4.3.21). Catalysed by primary-amine oxidase: maoA.
* Phylloquinone <=> Phylloquinol. Phylloquinone + NADH + H+ <=> Phylloquinol + NAD+ (R03816, EC 1.6.5.2). Catalysed by NAD(P)H dehydrogenase (quinone): unnamed protein product; NAD(P)H dehydrogenase (quinone): wrbA; NAD(P)H dehydrogenase (quinone): unnamed protein product.
* 2',3'-Cyclic CMP <=> 3'-CMP. 2',3'-Cyclic CMP + H2O <=> 3'-CMP (R03929, EC 3.1.4.16). Catalysed by 2',3'-cyclic-nucleotide 2'-phosphodiesterase / 3'-nucleotidase: cpdB.
* 3'-CMP <=> Cytidine. 3'-CMP + H2O <=> Cytidine + Orthophosphate (R02370, EC 3.1.3.6). Catalysed by 2',3'-cyclic-nucleotide 2'-phosphodiesterase / 3'-nucleotidase: cpdB; 5'/3'-nucleotidase: surE.
* 3-Hydroxyisovaleryl-CoA <=> 3-Methylcrotonyl-CoA. 3-Hydroxyisovaleryl-CoA <=> 3-Methylcrotonyl-CoA + H2O (R04137, EC 4.2.1.17). Catalysed by enoyl-CoA hydratase: paaF; 3-hydroxyacyl-CoA dehydrogenase / enoyl-CoA hydratase / 3-hydroxybutyryl-CoA epimerase: fadJ; 3-hydroxyacyl-CoA dehydrogenase / enoyl-CoA hydratase / 3-hydroxybutyryl-CoA epimerase / enoyl-CoA isomerase: fadB.
* 2-Aminoethylphosphonate <=> Phosphonoacetaldehyde. 2-Aminoethylphosphonate + Pyruvate <=> Phosphonoacetaldehyde + L-Alanine (R04152, EC 2.6.1.37). Catalysed by 2-aminoethylphosphonate-pyruvate transaminase: phnW (BN49_0044).
* alpha-D-Galactosyl-(1->4)-beta-D-galactosyl-(1->4)-beta-D-glucosyl-(1<->1)-ceramide <=> Lactosylceramide. alpha-D-Galactosyl-(1->4)-beta-D-galactosyl-(1->4)-beta-D-glucosyl-(1<->1)-ceramide + H2O <=> D-Galactose + Lactosylceramide (R03618, EC 3.2.1.22). Catalysed by alpha-galactosidase: melA; alpha-galactosidase: unnamed protein product.
* (2S,3S)-3-Hydroxy-2-methylbutanoyl-CoA <=> 2-Methylacetoacetyl-CoA. (2S,3S)-3-Hydroxy-2-methylbutanoyl-CoA + NAD+ <=> 2-Methylacetoacetyl-CoA + NADH + H+ (R04203, EC 1.1.1.35). Catalysed by 3-hydroxyacyl-CoA dehydrogenase / enoyl-CoA hydratase / 3-hydroxybutyryl-CoA epimerase: fadJ; 3-hydroxyacyl-CoA dehydrogenase / enoyl-CoA hydratase / 3-hydroxybutyryl-CoA epimerase / enoyl-CoA isomerase: fadB.
* (2S,3S)-3-Hydroxy-2-methylbutanoyl-CoA <=> 2-Methylbut-2-enoyl-CoA. (2S,3S)-3-Hydroxy-2-methylbutanoyl-CoA <=> 2-Methylbut-2-enoyl-CoA + H2O (R04204, EC 4.2.1.17). Catalysed by enoyl-CoA hydratase: paaF; 3-hydroxyacyl-CoA dehydrogenase / enoyl-CoA hydratase / 3-hydroxybutyryl-CoA epimerase: fadJ; 3-hydroxyacyl-CoA dehydrogenase / enoyl-CoA hydratase / 3-hydroxybutyryl-CoA epimerase / enoyl-CoA isomerase: fadB.
* (1E)-4-Oxobut-1-ene-1,2,4-tricarboxylate <=> (1E,3E)-4-Hydroxybuta-1,3-diene-1,2,4-tricarboxylate (R07839, EC 5.3.2.8). Catalysed by 4-oxalomesaconate tautomerase: unnamed protein product (BN49_0060).
* 4-Hydroxyphenylethanol <=> 4-Hydroxyphenylacetaldehyde. 4-Hydroxyphenylethanol + NAD+ <=> 4-Hydroxyphenylacetaldehyde + NADH + H+ (R04304, EC 1.1.1.90). Catalysed by aryl-alcohol dehydrogenase: unnamed protein product.
* 4-Carboxy-4-hydroxy-2-oxoadipate <=> (1E)-4-Oxobut-1-ene-1,2,4-tricarboxylate. 4-Carboxy-4-hydroxy-2-oxoadipate <=> (1E)-4-Oxobut-1-ene-1,2,4-tricarboxylate + H2O (R04478, EC 4.2.1.83). Catalysed by 4-oxalomesaconate hydratase: unnamed protein product (BN49_0058).
* 3-(3-Hydroxyphenyl)propanoic acid <=> 3-(2,3-Dihydroxyphenyl)propanoate. 3-(3-Hydroxyphenyl)propanoic acid + Oxygen + NADH + H+ <=> 3-(2,3-Dihydroxyphenyl)propanoate + H2O + NAD+ (R06786, EC 1.14.13.127). Catalysed by 3-(3-hydroxy-phenyl)propionate hydroxylase: mhpA.
* Se-Methyl-L-selenocysteine <=> Methaneselenol. Se-Methyl-L-selenocysteine + H2O <=> Pyruvate + Ammonia + Methaneselenol (R09366, EC 4.4.1.1). Catalysed by cystathionine gamma-lyase: unnamed protein product.
* L-Selenocysteine <=> L-Selenocystathionine. O-Phosphorylhomoserine + L-Selenocysteine <=> L-Selenocystathionine + Orthophosphate (R04944, EC 2.5.1.48). Catalysed by cystathionine gamma-synthase: metB.
* L-Selenocystathionine <=> Selenohomocysteine. L-Selenocystathionine + H2O <=> Selenohomocysteine + Ammonia + Pyruvate (R04941, EC 4.4.1.13). Catalysed by cysteine-S-conjugate beta-lyase: metC; cysteine-S-conjugate beta-lyase: malY.
* Selenohomocysteine <=> L-Selenomethionine. Selenohomocysteine + 5-Methyltetrahydropteroyltri-L-glutamate <=> L-Selenomethionine + Tetrahydropteroyltri-L-glutamate (R09365, EC 2.1.1.13, 2.1.1.14). Catalysed by 5-methyltetrahydrofolate--homocysteine methyltransferase: metH2; 5-methyltetrahydropteroyltriglutamate--homocysteine methyltransferase: unnamed protein product, metE.
* L-Selenomethionine <=> Methaneselenol. L-Selenomethionine + H2O <=> Methaneselenol + Ammonia + 2-Oxobutanoate (R04770, EC 4.4.1.1). Catalysed by cystathionine gamma-lyase: unnamed protein product.
* L-Selenomethionine <=> Selenomethionyl-tRNA(Met). ATP + L-Selenomethionine + tRNA(Met) <=> AMP + Diphosphate + Selenomethionyl-tRNA(Met) (R04773, EC 6.1.1.10). Catalysed by methionyl-tRNA synthetase: metG (BN49_3777).
* L-Selenocysteine <=> L-Selenocystathionine. O-Succinyl-L-homoserine + L-Selenocysteine <=> L-Selenocystathionine + Succinate (R04946, EC 2.5.1.48). Catalysed by cystathionine gamma-synthase: metB.
* 2',3'-Cyclic GMP <=> Guanosine 3'-phosphate. 2',3'-Cyclic GMP + H2O <=> Guanosine 3'-phosphate (R05135, EC 3.1.4.16). Catalysed by 2',3'-cyclic-nucleotide 2'-phosphodiesterase / 3'-nucleotidase: cpdB.
* Guanosine 3'-phosphate <=> Guanosine. Guanosine 3'-phosphate + H2O <=> Guanosine + Orthophosphate (R02148, EC 3.1.3.6). Catalysed by 2',3'-cyclic-nucleotide 2'-phosphodiesterase / 3'-nucleotidase: cpdB; 5'/3'-nucleotidase: surE.
* trans-3-Chloroallyl aldehyde <=> trans-3-Chloro-2-propene-1-ol. trans-3-Chloro-2-propene-1-ol + NAD+ <=> trans-3-Chloroallyl aldehyde + NADH + H+ (R05233, EC 1.1.1.1). Catalysed by alcohol dehydrogenase: unnamed protein product; S-(hydroxymethyl)glutathione dehydrogenase / alcohol dehydrogenase: unnamed protein product; acetaldehyde dehydrogenase / alcohol dehydrogenase: adhE; alcohol dehydrogenase, propanol-preferring: unnamed protein product.
* cis-3-Chloroallyl aldehyde <=> cis-3-Chloro-2-propene-1-ol. cis-3-Chloro-2-propene-1-ol + NAD+ <=> cis-3-Chloroallyl aldehyde + NADH + H+ (R05234, EC 1.1.1.1). Catalysed by alcohol dehydrogenase: unnamed protein product; S-(hydroxymethyl)glutathione dehydrogenase / alcohol dehydrogenase: unnamed protein product; acetaldehyde dehydrogenase / alcohol dehydrogenase: adhE; alcohol dehydrogenase, propanol-preferring: unnamed protein product.
* cis-2-Chloro-4-carboxymethylenebut-2-en-1,4-olide <=> 2-Chloromaleylacetate. cis-2-Chloro-4-carboxymethylenebut-2-en-1,4-olide + H2O <=> 2-Chloromaleylacetate (R05511, EC 3.1.1.45). Catalysed by carboxymethylenebutenolidase: unnamed protein product.
* D-Arabitol <=> D-Xylulose. D-Arabitol + NAD+ <=> D-Xylulose + NADH + H+ (R05604, EC 1.1.1.11). Catalysed by D-arabinitol 4-dehydrogenase: dalD.
* D-Galactarate <=> 5-Dehydro-4-deoxy-D-glucarate. D-Galactarate <=> 5-Dehydro-4-deoxy-D-glucarate + H2O (R05608, EC 4.2.1.42). Catalysed by galactarate dehydratase: garD (BN49_0564).
* Reduced riboflavin <=> Riboflavin. Reduced riboflavin + NADP+ <=> Riboflavin + NADPH + H+ (R05707, EC 1.5.1.41). Catalysed by NAD(P)H-flavin reductase: fre.
* Cobalt-precorrin 3 <=> Cobalt-precorrin 4. Cobalt-precorrin 3 + S-Adenosyl-L-methionine <=> Cobalt-precorrin 4 + S-Adenosyl-L-homocysteine (R05809, EC 2.1.1.131). Catalysed by precorrin-3B C17-methyltransferase / cobalt-factor III methyltransferase: cbiH.
* D-Sorbitol <=> Sorbitol 6-phosphate. Protein N(pi)-phospho-L-histidine + D-Sorbitol <=> Protein histidine + Sorbitol 6-phosphate (R05820, EC 2.7.1.198). Catalysed by glucitol/sorbitol PTS system EIIA component: srlB (BN49_1089), unnamed protein product (BN49_2211); glucitol/sorbitol PTS system EIIB component: srlE (BN49_1090); glucitol/sorbitol PTS system EIIC component: unnamed protein product (BN49_1091).
* Sorbitol 6-phosphate <=> Sorbose 1-phosphate. Sorbitol 6-phosphate + NADP+ <=> Sorbose 1-phosphate + NADPH + H+ (R03234, EC 1.1.1.-). Catalysed by L-sorbose 1-phosphate reductase: sorE (BN49_5031).
* Sorbitol 6-phosphate <=> D-Fructose 6-phosphate. Sorbitol 6-phosphate + NAD+ <=> D-Fructose 6-phosphate + NADH + H+ (R07133, EC 1.1.1.140). Catalysed by sorbitol-6-phosphate 2-dehydrogenase: srlD (BN49_1088), sorD (BN49_5026).
* L-Allothreonine <=> Glycine. L-Allothreonine <=> Glycine + Acetaldehyde (R06171, EC 4.1.2.48). Catalysed by threonine aldolase: ltaE.
* (R,R)-Tartaric acid <=> 2-Hydroxy-3-oxosuccinate. (R,R)-Tartaric acid + NAD+ <=> 2-Hydroxy-3-oxosuccinate + NADH + H+ (R06180, EC 1.1.1.93). Catalysed by tartrate dehydrogenase/decarboxylase / D-malate dehydrogenase: ttuC, ttuC2.
* 1-(1-Alkenyl)-sn-glycero-3-phosphoethanolamine <=> O-1-Alk-1-enyl-2-acyl-sn-glycero-3-phosphoethanolamine. O-1-Alk-1-enyl-2-acyl-sn-glycero-3-phosphoethanolamine + H2O <=> 1-(1-Alkenyl)-sn-glycero-3-phosphoethanolamine + Carboxylate (R07379, EC 3.1.1.4). Catalysed by phospholipase A1/A2: pldA.
* (R)-Lipoate <=> Lipoyl-AMP. ATP + (R)-Lipoate <=> Diphosphate + Lipoyl-AMP (R07770, EC 6.3.1.20). Catalysed by lipoate---protein ligase: lplA.
* 2-Fluorobenzoate <=> 2-Fluorocyclohexadiene-cis,cis-1,2-diol-1-carboxylate. 2-Fluorobenzoate + NADH + H+ + Oxygen <=> 2-Fluorocyclohexadiene-cis,cis-1,2-diol-1-carboxylate + NAD+ (R08100, EC 1.14.12.10). Catalysed by benzoate/toluate 1,2-dioxygenase subunit alpha: benA; benzoate/toluate 1,2-dioxygenase subunit beta: benB; benzoate/toluate 1,2-dioxygenase reductase component: benC.
* 3-Fluorobenzoate <=> 5-Fluorocyclohexadiene-cis,cis-1,2-diol-1-carboxylate. 3-Fluorobenzoate + NADH + H+ + Oxygen <=> 5-Fluorocyclohexadiene-cis,cis-1,2-diol-1-carboxylate + NAD+ (R08109, EC 1.14.12.10). Catalysed by benzoate/toluate 1,2-dioxygenase subunit alpha: benA; benzoate/toluate 1,2-dioxygenase subunit beta: benB; benzoate/toluate 1,2-dioxygenase reductase component: benC.
* 5-Fluorocyclohexadiene-cis,cis-1,2-diol-1-carboxylate <=> 4-Fluorocatechol. 5-Fluorocyclohexadiene-cis,cis-1,2-diol-1-carboxylate + NAD+ <=> 4-Fluorocatechol + NADH + CO2 + H+ (R08112, EC 1.3.1.25). Catalysed by dihydroxycyclohexadiene carboxylate dehydrogenase: benD.
* 4-Fluorocatechol <=> 3-Fluoro-cis,cis-muconate. 4-Fluorocatechol + Oxygen <=> 3-Fluoro-cis,cis-muconate (R08115, EC 1.13.11.1). Catalysed by catechol 1,2-dioxygenase: catA.
* 3-Fluoro-cis,cis-muconate <=> 4-Fluoromuconolactone (R08116, EC 5.5.1.1). Catalysed by muconate cycloisomerase: catB.
* 4-Fluoromuconolactone <=> 2-Maleylacetate. 4-Fluoromuconolactone + H2O <=> 2-Maleylacetate + Hydrofluoric acid (R08121, EC 3.1.1.45). Catalysed by carboxymethylenebutenolidase: unnamed protein product.
* 4-Fluorobenzoate <=> 4-Fluorocyclohexadiene-cis,cis-1,2-diol-1-carboxylate. 4-Fluorobenzoate + NADH + H+ + Oxygen <=> 4-Fluorocyclohexadiene-cis,cis-1,2-diol-1-carboxylate + NAD+ (R08110, EC 1.14.12.10). Catalysed by benzoate/toluate 1,2-dioxygenase subunit alpha: benA; benzoate/toluate 1,2-dioxygenase subunit beta: benB; benzoate/toluate 1,2-dioxygenase reductase component: benC.
* 4-Fluorocyclohexadiene-cis,cis-1,2-diol-1-carboxylate <=> 4-Fluorocatechol. 4-Fluorocyclohexadiene-cis,cis-1,2-diol-1-carboxylate + NAD+ <=> 4-Fluorocatechol + NADH + CO2 + H+ (R08113, EC 1.3.1.25). Catalysed by dihydroxycyclohexadiene carboxylate dehydrogenase: benD.
* Ethanol <=> Acetaldehyde. Ethanol + Ubiquinone <=> Acetaldehyde + Ubiquinol (R09479, EC 1.1.5.5). Catalysed by alcohol dehydrogenase (quinone), cytochrome c subunit: unnamed protein product.
* FADH2 <=> FAD. FADH2 + NAD+ <=> FAD + NADH + H+ (R09748, EC 1.5.1.36). Catalysed by flavin reductase (NADH): hpaC.
* Reduced riboflavin <=> Riboflavin. Reduced riboflavin + NAD+ <=> Riboflavin + NADH + H+ (R09750, EC 1.5.1.36, 1.5.1.41). Catalysed by flavin reductase (NADH): hpaC; NAD(P)H-flavin reductase: fre.
* 1D-chiro-Inositol <=> 1-Keto-D-chiro-inositol. 1D-chiro-Inositol + NAD+ <=> 1-Keto-D-chiro-inositol + NADH + H+ (R09951, EC 1.1.1.369). Catalysed by myo-inositol 2-dehydrogenase / D-chiro-inositol 1-dehydrogenase: unnamed protein product, iolG.
* 1-Keto-D-chiro-inositol <=> 2,4,6/3,5-Pentahydroxycyclohexanone (R09952, EC 5.3.99.11). Catalysed by 2-keto-myo-inositol isomerase: unnamed protein product (BN49_4768).
* Linamarin <=> Acetone cyanohydrin. Linamarin + H2O <=> Acetone cyanohydrin + beta-D-Glucose (R10040, EC 3.2.1.21). Catalysed by beta-glucosidase: unnamed protein product.
* Biotin sulfoxide <=> Biotin. Biotin sulfoxide + NADPH + H+ <=> Biotin + NADP+ + H2O (R10127, EC 1.-.-.-). Catalysed by biotin/methionine sulfoxide reductase: bisC (BN49_0207), unnamed protein product (BN49_1700).
* Propane-1,2-diol <=> Hydroxyacetone. Propane-1,2-diol + NAD+ <=> Hydroxyacetone + NADH + H+ (R10717, EC 1.1.1.6). Catalysed by glycerol dehydrogenase: dhaD, gldA.
* L-Allothreonine <=> L-2-Amino-3-oxobutanoic acid. L-Allothreonine + NADP+ <=> L-2-Amino-3-oxobutanoic acid + NADPH + H+ (R10851, EC 1.1.1.381). Catalysed by 3-hydroxy acid dehydrogenase / malonic semialdehyde reductase: ydfG.
* (S)-2-Aminobutanoate <=> 2-Oxobutanoate. (S)-2-Aminobutanoate + 2-Oxoglutarate <=> 2-Oxobutanoate + L-Glutamate (R10991, EC 2.6.1.42). Catalysed by branched-chain amino acid aminotransferase: ilvE.
* (S)-2-Aminobutanoate <=> gamma-L-Glutamyl-L-2-aminobutyrate. ATP + L-Glutamate + (S)-2-Aminobutanoate <=> ADP + Orthophosphate + gamma-L-Glutamyl-L-2-aminobutyrate (R10993, EC 6.3.2.2). Catalysed by glutamate---cysteine ligase: gshA.
* gamma-L-Glutamyl-L-2-aminobutyrate <=> Ophthalmate. ATP + gamma-L-Glutamyl-L-2-aminobutyrate + Glycine <=> ADP + Orthophosphate + Ophthalmate (R10994, EC 6.3.2.3). Catalysed by glutathione synthase: gshB.
* (R)-Lipoate <=> Enzyme N6-(lipoyl)lysine. ATP + (R)-Lipoate + [Lipoyl-carrier protein]-L-lysine <=> Protein N6-(lipoyl)lysine + AMP + Diphosphate (R11143, EC 6.3.1.20). Catalysed by lipoate---protein ligase: lplA.
* Oxamate <=> Oxalate. Oxamate + H2O <=> Oxalate + Ammonia (R11617, EC 3.5.1.126). Catalysed by oxamate amidohydrolase: unnamed protein product (BN49_2857).
* H. pylori KDO2-lipid IVA <=> Stearoyl-KDO2-lipid IVA. Octadecanoyl-[acyl-carrier protein] + H. pylori KDO2-lipid IVA <=> Stearoyl-KDO2-lipid IVA + Acyl-carrier protein (R12193, EC 2.3.1.-). Catalysed by Kdo2-lipid IVA lauroyltransferase/acyltransferase: htrB, htrB2.
* Acyl-[acyl-carrier protein] <=> Acyl phosphate. Acyl-[acyl-carrier protein] + Orthophosphate <=> Acyl phosphate + Acyl-carrier protein (R12240, EC 2.3.1.274). Catalysed by phosphate acyltransferase: plsX (BN49_2175).
* (R)-Lipoate <=> Lipoylprotein. ATP + (R)-Lipoate + Glycine cleavage system H <=> Lipoylprotein + AMP + Diphosphate (R12433, EC 6.3.1.20). Catalysed by lipoate---protein ligase: lplA.
* Dihydrolipoate <=> Dihydrolipoyl-AMP. ATP + Dihydrolipoate <=> Dihydrolipoyl-AMP + Diphosphate (R12434). Catalysed by lipoate---protein ligase: lplA.
* Daidzin <=> Daidzein. Daidzin + H2O <=> Daidzein + beta-D-Glucose (R13051, EC 3.2.1.21). Catalysed by beta-glucosidase: unnamed protein product.
* Acyl-[acyl-carrier protein] + Malonyl-[acyl-carrier protein] <=> 3-Oxoacyl-[acyl-carrier protein] + CO2 + Acyl-carrier protein (R02768, EC 2.3.1.179, 2.3.1.41). Catalysed by 3-oxoacyl-[acyl-carrier-protein] synthase I: fabB; 3-oxoacyl-[acyl-carrier-protein] synthase II: unnamed protein product.

Other genes on the map:
* atp6 (BN49_5064): highly similar to ATP synthase subunit F0 sector subunit [K02108]
* atpF (BN49_5066): highly similar to ATP synthase F(0) sector subunit [K02109]
* atpE (BN49_5065): highly similar to ATP synthase subunit [K02110]
* atpA (BN49_5068): highly similar to F-ATPase subunit alpha from Klebsiella pneumoniae subsp. pneumoniae strain ATCC 700721 - MGH 78578 (sp|A6TG38) [K02111; EC 7.1.2.2, 7.2.2.1]
* atpB (BN49_5070): highly similar to ATP synthase F1 sector subunit beta from Klebsiella pneumoniae subsp. pneumoniae strain ATCC 700721 - MGH 78578 (sp|A6TG36) [K02112; EC 7.1.2.2, 7.2.2.1]
* atpD (BN49_5067): highly similar to ATP synthase F(1) sector subunit [K02113]
* atpE2 (BN49_5071): highly similar to ATP synthase epsilon chain from Salmonella typhimurium (sp|P0A1B7) [K02114]
* atpG (BN49_5069): highly similar to ATP synthase F1 sector gamma subunit from Klebsiella pneumoniae subsp. pneumoniae strain ATCC 700721 - MGH 78578 (sp|A6TG37) [K02115]
* cyoC (BN49_1366): highly similar to cytochrome o ubiquinol oxidase subunit 3 from Shigella flexneri (sp|P0ABJ5) [K02299]
* cyoD (BN49_1365): highly similar to cytochrome o ubiquinol oxidase, subunit IV from Escherichia coli O157:H7 str. TW14588 (tr|B6ZQ00) [K02300]
* fucU (BN49_0957): highly similar to L-fucose mutarotase from Klebsiella pneumoniae subsp. pneumoniae strain ATCC 700721 - MGH 78578 (sp|A6TD85) [K02431; EC 5.1.3.29]
* nagB (BN49_1753): highly similar to glucosamine-6-phosphate deaminase from Klebsiella pneumoniae subsp. pneumoniae strain ATCC 700721 - MGH 78578 (sp|A6T6C1) [K02564; EC 3.5.99.6]
* waaC (BN49_0147): highly similar to heptosyltransferase I from Klebsiella pneumoniae subsp. pneumoniae NTUH-K2044 (tr|C4X2A8) [K02841; EC 2.4.99.23]
* waaF (BN49_0148): highly similar to heptosyltransferase II from Klebsiella pneumoniae subsp. pneumoniae NTUH-K2044 (tr|C4X2A7) [K02843; EC 2.4.99.24]
* wabG (BN49_0141): highly similar to glucuronic acid transferase from Klebsiella pneumoniae subsp. pneumoniae NTUH-K2044 (tr|C4X2B4) [K02844; EC 2.4.1.-]
* waaL (BN49_0145): highly similar to WaaL from Klebsiella pneumoniae (tr|Q4QTN0) [K02847; EC 2.4.99.26]
* waaQ (BN49_0142): highly similar to heptosyl III transferase from Klebsiella pneumoniae subsp. pneumoniae strain ATCC 700721 - MGH 78578 (tr|A6TFL9) [K02849; EC 2.4.99.25]
* ftsI (BN49_3444): highly similar to penicillin-binding protein-3 from Salmonella choleraesuis (tr|Q57NH5) [K03587; EC 3.4.16.4]
* pbp3 (BN49_4252): highly similar to peptidoglycan synthetase (penicillin-binding protein 3) from Escherichia coli O44:H18 (tr|D3H465) [K03587; EC 3.4.16.4]
* mtgA (BN49_0503): highly similar to monofunctional biosynthetic peptidoglycan transglycosylase from Klebsiella oxytoca (sp|Q48465) [K03814; EC 2.4.99.28]
* ndh (BN49_2193): highly similar to respiratory NADH dehydrogenase 2-cupric reductase from Escherichia coli O7:K1 strain IAI39 - ExPEC (tr|B7NKH0) [K03885; EC 1.6.5.9]
* mrcB (BN49_4173): highly similar to penicillin-binding protein 1B from Escherichia coli O6 (tr|Q8FL20) [K05365; EC 2.4.99.28, 3.4.16.4]
* unnamed protein product (BN49_0350): highly similar to penicillin-binding protein 1A from Escherichia coli O6 (tr|Q8FCV2) [K05366; EC 2.4.99.28, 3.4.16.4]
* pbpC (BN49_4058): highly similar to penicillin-binding protein 1C from Escherichia coli strain K12 (sp|P76577) [K05367; EC 2.4.99.28]
* mrdA (BN49_1727): highly similar to transpeptidase involved in peptidoglycan synthesis (penicillin-binding protein 2) from Escherichia coli strain K12 - MC4100 - BW2952 (tr|C4ZWC2) [K05515; EC 3.4.16.4]
* pbp2 (BN49_2913): highly similar to penicillin-binding protein 2 from Salmonella typhimurium (sp|P74872) [K05515; EC 3.4.16.4]
* unnamed protein product (BN49_1724): highly similar to serine-type D-Ala-D-Ala carboxypeptidase from Escherichia coli strain ATCC 33849 - DSM 4235 - NCIB 12045 - K12 - DH1 (tr|C9R190) [K07258; EC 3.4.16.4]
* unnamed protein product (BN49_1924): highly similar to D-alanyl-D-alanine carboxypeptidase fraction [K07258; EC 3.4.16.4]
* dacD (BN49_3685): highly similar to D-alanyl-D-alanine carboxypeptidase DacD from Salmonella tiphimurium (sp|P37604) [K07258; EC 3.4.16.4]
* dacB (BN49_0527): highly similar to D-alanyl-D-alanine carboxypeptidase DacB from Escherichia coli strain K12 (sp|P24228|) [K07259; EC 3.4.16.4, 3.4.21.-]
* yhbT (BN49_0552): 2-(all-trans-polyprenyl)phenol 6-hydroxylase (prephenate) accessory factor UbiT [K24843]

Modules complete in this genome:
* Valine/isoleucine biosynthesis, pyruvate => valine / 2-oxobutanoate => isoleucine (M00019)
* Serine biosynthesis, glycerate-3P => serine (M00020)
* Cysteine biosynthesis, serine => cysteine (M00021)
* Shikimate pathway, phosphoenolpyruvate + erythrose-4P => chorismate (M00022)
* Tryptophan biosynthesis, chorismate => tryptophan (M00023)
* Phenylalanine biosynthesis, chorismate => phenylpyruvate => phenylalanine (M00024)
* Tyrosine biosynthesis, chorismate => HPP => tyrosine (M00025)
* Riboflavin biosynthesis, plants and bacteria, GTP => riboflavin/FMN/FAD (M00125)
* Tetrahydrofolate biosynthesis, GTP => THF (M00126)
* Fumarate reductase, prokaryotes (M00150)
* C10-C20 isoprenoid biosynthesis, bacteria (M00364)
* Histidine biosynthesis, PRPP => histidine (M00026)
* Ornithine biosynthesis, glutamate => ornithine (M00028)
* Methionine degradation (M00035)
* Thiamine biosynthesis, prokaryotes, AIR (+ DXP/tyrosine) => TMP/TPP (M00127)
* De novo purine biosynthesis, PRPP + glutamine => IMP (M00048)
* Adenine ribonucleotide biosynthesis, IMP => ADP,ATP (M00049)
* Guanine ribonucleotide biosynthesis, IMP => GDP,GTP (M00050)
* De novo pyrimidine biosynthesis, glutamine (+ PRPP) => UMP (M00051)
* Pyrimidine ribonucleotide biosynthesis, UMP => UDP/UTP,CDP/CTP (M00052)
* Polyamine biosynthesis, arginine => ornithine => putrescine (M00134)
* Deoxyribonucleotide biosynthesis, ADP/GDP/CDP/UDP => dATP/dGTP/dCTP/dUTP (M00053)
* Methionine salvage pathway (M00034)
* beta-Oxidation, acyl-CoA synthesis (M00086)
* Polyamine biosynthesis, arginine => agmatine => putrescine => spermidine (M00133)
* GABA biosynthesis, prokaryotes, putrescine => GABA (M00136)
* KDO2-lipid A biosynthesis, Raetz pathway, LpxL-LpxM type (M00060)
* Glucuronate degradation, glucuronate => pyruvate + glyceraldehyde-3P (M00061)
* CMP-KDO biosynthesis, ribulose-5P => CMP-KDO (M00063)
* ADP-LDmanHep biosynthesis, sedoheptulose-7P => ADP-LDmanHep (M00064)
* Cysteine biosynthesis, homocysteine + serine => cysteine (M00338)
* Histidine degradation, histidine => N-formiminoglutamate => glutamate (M00045)
* NADH:quinone oxidoreductase, prokaryotes (M00144)
* Succinate dehydrogenase, prokaryotes (M00149)
* Citrate cycle, first carbon oxidation, oxaloacetate => 2-oxoglutarate (M00010)
* Citrate cycle, second carbon oxidation, 2-oxoglutarate => oxaloacetate (M00011)
* Glyoxylate cycle (M00012)
* Glycolysis, core module involving three-carbon compounds (M00002)
* Gluconeogenesis, oxaloacetate => fructose-6P (M00003)
* Pentose phosphate pathway (Pentose phosphate cycle) (M00004)
* PRPP biosynthesis, ribose-5P => PRPP (M00005)
* Pentose phosphate pathway, oxidative phase, glucose-6P => ribulose-5P (M00006)
* Glycolysis (Embden-Meyerhof pathway), glucose => pyruvate (M00001)
* NAD biosynthesis, aspartate => quinolinate => NAD (M00115)
* Menaquinone biosynthesis, chorismate (+ polyprenyl-PP) => menaquinol (M00116)
* Ubiquinone biosynthesis, prokaryotes, chorismate (+ polyprenyl-PP) => ubiquinol (M00117)
* Glutathione biosynthesis, glutamate => glutathione (M00118)
* Pantothenate biosynthesis, valine/L-aspartate => pantothenate (M00119)
* Pentose phosphate pathway, non-oxidative phase, fructose-6P => ribose-5P (M00007)
* Entner-Doudoroff pathway, glucose-6P => glyceraldehyde-3P + pyruvate (M00008)
* Citrate cycle (TCA cycle, Krebs cycle) (M00009)
* Proline biosynthesis, glutamate => proline (M00015)
* Lysine biosynthesis, succinyl-DAP pathway, aspartate => lysine (M00016)
* Methionine biosynthesis, aspartate => homoserine => methionine (M00017)
* Threonine biosynthesis, aspartate => homoserine => threonine (M00018)
* Coenzyme A biosynthesis, pantothenate => CoA (M00120)
* Heme biosynthesis, plants and bacteria, glutamate => heme (M00121)
* Cobalamin biosynthesis, cobyrinate a,c-diamide => cobalamin (M00122)
* Biotin biosynthesis, pimeloyl-ACP/CoA => biotin (M00123)
* Pyridoxal phosphate biosynthesis, erythrose-4P => pyridoxal-P (M00124)
* C5 isoprenoid biosynthesis, non-mevalonate pathway (M00096)
* Assimilatory sulfate reduction, sulfate => H2S (M00176)
* Homoprotocatechuate degradation, homoprotocatechuate => 2-oxohept-3-enedioate (M00533)
* Trans-cinnamate degradation, trans-cinnamate => acetyl-CoA (M00545)
* UDP-Glc biosynthesis, Glc => UDP-Glc (M00549)
* Ascorbate degradation, ascorbate => D-xylulose-5P (M00550)
* Galactonate degradation, De Ley-Doudoroff pathway, galactonate => glycerate-3P (M00552)
* Betaine biosynthesis, choline => betaine (M00555)
* Glycine cleavage system (M00621)
* Galactose degradation, Leloir pathway, galactose => alpha-D-glucose-1P (M00632)
* Und-P-alpha-L-Ara4N biosynthesis, UDP-Glc => UDP-L-Ara4FN => Und-P-alpha-L-Ara4N (M00761)
* Cytochrome o ubiquinol oxidase (M00417)
* Assimilatory nitrate reduction, nitrate => ammonia (M00531)
* UDP-Gal biosynthesis, Gal => UDP-Gal (M00554)
* Dissimilatory nitrate reduction, nitrate => ammonia (M00530)
* Benzoate degradation, benzoate => catechol / methylbenzoate => methylcatechol (M00551)
* Catechol ortho-cleavage, catechol => 3-oxoadipate (M00568)
* Isoleucine biosynthesis, threonine => 2-oxobutanoate => isoleucine (M00570)
* Pimeloyl-ACP biosynthesis, BioC-BioH pathway, malonyl-ACP => pimeloyl-ACP (M00572)
* Galacturonate degradation, bacteria, galacturonate => pyruvate + glyceraldehyde-3P (M00631)
* F-type ATPase, prokaryotes and chloroplasts (M00157)
* Phosphate acetyltransferase-acetate kinase pathway, acetyl-CoA => acetate (M00579)
* Leucine biosynthesis, 2-oxoisovalerate => 2-oxoisocaproate (M00432)
* Fatty acid biosynthesis, initiation (M00082)
* Fatty acid biosynthesis, elongation (M00083)
* CAM (Crassulacean acid metabolism), dark (M00168)
* Pyruvate oxidation, pyruvate => acetyl-CoA (M00307)
* beta-Oxidation (M00087)
* Phosphatidylethanolamine (PE) biosynthesis, PA => PS => PE (M00093)
* Arginine biosynthesis, ornithine => arginine (M00844)
* Siroheme biosynthesis, glutamyl-tRNA => siroheme (M00846)
* Glycogen degradation, glycogen => glucose-6P (M00855)
* Glycogen biosynthesis, glucose-1P => glycogen/starch (M00854)
* Arginine succinyltransferase pathway, arginine => glutamate (M00879)
* Lipoic acid biosynthesis, plants and bacteria, octanoyl-ACP => dihydrolipoyl-E2/H (M00881)
* Molybdenum cofactor biosynthesis, GTP => molybdenum cofactor (M00880)
* Phenylacetate degradation, phenylaxetate => acetyl-CoA/succinyl-CoA (M00878)
* Pyrimidine deoxyribonucleotide biosynthesis, UDP => dTTP (M00938)
* Pyrimidine degradation, uracil => 3-hydroxypropanoate (M00939)
* Proline degradation, proline => glutamate (M00970)
* Lysine degradation, bacteria, L-lysine => succinate (M00956)
* UDP-GlcNAc biosynthesis, prokaryotes, Fru-6P => UDP-GlcNAc (M00909)
* Aerobactin biosynthesis, lysine => aerobactin (M00918)
* Thiamine salvage pathway, HMP/HET => TMP (M00899)
* Ubiquinone biosynthesis, O2-independent, prokaryotes, chorismate (+ polyprenyl-PP) => ubiquinol (M00989)
* UDP-MurNAc biosynthesis, Fru-6P => UDP-MurNAc (M00995)
* PreQ1 biosynthesis, GTP => 7-Aminomethyl-7-deazaguanine (M00988)
* UDP-GlcA/GalA biosynthesis, UDP-Glc => UDP-GlcA => UDP-GalA (M00999)
* UDP-ManNAcA biosynthesis, UDP-GlcNAc => UDP-ManNAcA (M01014)
* UDP-Galf biosynthesis, UDP-Glc => UDP-Galf (M01004)
* dTDP-D-Fuc4NAc biosynthesis, Glc-1P => dTDP-D-Fuc4NAc (M01025)
* GDP-Man biosynthesis, Fru-6P => GDP-Man (M01000)

Related pathways:
* Glycolysis / Gluconeogenesis; Citrate cycle (TCA cycle); Pentose phosphate pathway; Pentose and glucuronate interconversions; Fructose and mannose metabolism; Galactose metabolism; Ascorbate and aldarate metabolism; Fatty acid biosynthesis; Fatty acid degradation; Mycolic acid biosynthesis; Ubiquinone and other terpenoid-quinone biosynthesis; Oxidative phosphorylation; Arginine biosynthesis; Purine metabolism; Pyrimidine metabolism; Alanine, aspartate and glutamate metabolism; Glycine, serine and threonine metabolism; Monobactam biosynthesis; Cysteine and methionine metabolism; Valine, leucine and isoleucine degradation; Valine, leucine and isoleucine biosynthesis; Lysine biosynthesis; Lysine degradation; Arginine and proline metabolism; Carbapenem biosynthesis; Histidine metabolism; Tyrosine metabolism; Phenylalanine metabolism; Chlorocyclohexane and chlorobenzene degradation; Benzoate degradation; Fluorobenzoate degradation; Tryptophan metabolism; Phenylalanine, tyrosine and tryptophan biosynthesis; Novobiocin biosynthesis; beta-Alanine metabolism; Taurine and hypotaurine metabolism; Phosphonate and phosphinate metabolism; Selenocompound metabolism; Cyanoamino acid metabolism; D-Amino acid metabolism; Glutathione metabolism; Starch and sucrose metabolism; Other glycan degradation; Amino sugar and nucleotide sugar metabolism; Streptomycin biosynthesis; Polyketide sugar unit biosynthesis; Acarbose and validamycin biosynthesis; Lipopolysaccharide biosynthesis; O-Antigen nucleotide sugar biosynthesis; O-Antigen repeat unit biosynthesis; Exopolysaccharide biosynthesis; Peptidoglycan biosynthesis; Teichoic acid biosynthesis; Glycerolipid metabolism; Inositol phosphate metabolism; Glycerophospholipid metabolism; Ether lipid metabolism; alpha-Linolenic acid metabolism; Sphingolipid metabolism; Pyruvate metabolism; Dioxin degradation; Xylene degradation; Toluene degradation; Chloroalkane and chloroalkene degradation; Naphthalene degradation; Aminobenzoate degradation; Glyoxylate and dicarboxylate metabolism; Nitrotoluene degradation; Propanoate metabolism; Styrene degradation; Butanoate metabolism; C5-Branched dibasic acid metabolism; One carbon pool by folate; Methane metabolism; Carbon fixation by Calvin cycle; Other carbon fixation pathways; Thiamine metabolism; Riboflavin metabolism; Vitamin B6 metabolism; Nicotinate and nicotinamide metabolism; Pantothenate and CoA biosynthesis; Biotin metabolism; Lipoic acid metabolism; Folate biosynthesis; Porphyrin metabolism; Terpenoid backbone biosynthesis; Pinene, camphor and geraniol degradation; Nitrogen metabolism; Sulfur metabolism; Caprolactam degradation; Degradation of flavonoids; Biosynthesis of various other secondary metabolites; Biosynthesis of various plant secondary metabolites; Biosynthesis of unsaturated fatty acids; Biosynthesis of siderophore group nonribosomal peptides
